One subsystem of Gut microbiome atlas model msp_0327, a genome-scale metabolic model of [Bacteroides] sp. CAG:545 (metagenomic species pangenome msp_0327): 12 reactions.
The model file names no subsystems; reactions are grouped by the subsystem or pathway that their identifiers have in BiGG, VMH, KEGG or MetaCyc, so a group may be only a fragment of its pathway.

reaction | equation | compartment | EC | gene rule | PMID
1-Deoxy-D-xylulose-5-phosphate pyruvate-lyase (carboxylating) | Pyruvate + H+ + Glyceraldehyde3-phosphate -> CO2 + 1-deoxy-D-xylulose5-phosphate | cytosol | 2.2.1.7 | - | -
L-cysteine:[ThiI] sulfurtransferase | L-Cysteine + C15811 <-> L-Alanine + C15812 | cytosol | 2.8.1.7 | - | -
Thiamin diphosphate phosphohydrolase | H2O + TPP -> Phosphate + H+ + Thiamine phosphate | cytosol | 3.6.1.15 | - | -
ATP:thiamin-phosphate phosphotransferase | ATP + Thiamine phosphate <-> ADP + TPP | cytosol | 2.7.4.16 | - | -
ATP:thiamin pyrophosphotransferase | ATP + TPP <-> ADP + Thiamin triphosphate | cytosol | 2.7.4.15, 2.7.6.2 | - | -
thiamin phosphatase, extracellular | H2O + Thiamine phosphate -> Phosphate + H+ + Thiamin | cytosol | 3.1.3.-, 3.1.3.2 | - | -
ATP:thiamin pyrophosphotransferase | ATP + Thiamin -> AMP + TPP | cytosol | 2.7.6.2 | - | -
Thiamin hydrolase | H2O + Thiamin -> H+ + Toxopyrimidine + 4-Methyl-5--2-hydroxyethyl-thiazole | cytosol | 3.5.99.2 | - | -
ATP:4-amino-5-hydroxymethyl-2-methylpyrimidine 5-phosphotransferase | ATP + Toxopyrimidine -> ADP + 4-Amino-5-phosphomethyl-2-methylpyrimidine | cytosol | 2.7.1.49 | - | -
ATP:4-amino-2-methyl-5-phosphomethylpyrimidine phosphotransferase | ATP + 4-Amino-5-phosphomethyl-2-methylpyrimidine <-> ADP + 4-Amino-2-methyl-5-diphosphomethylpyrimidine | cytosol | 2.7.4.7 | - | -
2-Methyl-4-amino-5-hydroxymethylpyrimidine-diphosphate:4-methyl-5- | H+ + 4-Methyl-5--2-phosphoethyl-thiazole + 4-Amino-2-methyl-5-diphosphomethylpyrimidine <-> PPi + Thiamine phosphate | cytosol | 2.5.1.3 | - | -
ATP:4-methyl-5-(2-hydroxyethyl)-thiazole 2-phosphotransferase | ATP + 4-Methyl-5--2-hydroxyethyl-thiazole -> ADP + 4-Methyl-5--2-phosphoethyl-thiazole | cytosol | 2.7.1.50 | - | -

Subsystem: Thiamine metabolism